De Novo Triacylglycerol Biosynthesis TG(15:0/22:6(4Z,7Z,10Z,13Z,16Z,19Z)/24:1(15Z)) (SMP0065118, PW066128)

Organism: Mus musculus
Category: Metabolic
Propagated by homology from PW018476

Summary
A triglyceride (TG, triacylglycerol, TAG, or triacylglyceride) is an ester derived from glycerol and three fatty acids. Triglycerides are the main constituents of body fat in humans and other animals, as well as vegetable fat. They are also present in the blood to enable the bidirectional transference of adipose fat and blood glucose from the liver, and are a major component of human skin oils (Wikipedia). De novo biosynthesis of triglycerides is also known as the phosphatidic acid pathway, and it is mainly associated with the liver and adipose tissue. All membrane-localized enzymes are coloured dark green in the image. First, dihydroxyacetone phosphate (or glycerone phosphate) from glycolysis is used by the cytosolic enzyme glycerol-3-phosphate dehydrogenase [NAD(+)] to synthesize sn-glycerol 3-phosphate. Second, the mitochondrial outer membrane enzyme glycerol-3-phosphate acyltransferase esterifies an acyl-group to the sn-1 position of sn-glycerol 3-phosphate to form 1-acyl-sn-glycerol 3-phosphate (lysophosphatidic acid or LPA). The next three steps are localized to the endoplasmic reticulum membrane. The enzyme 1-acyl-sn-glycerol-3-phosphate acyltransferase converts LPA into phosphatidic acid (1,2-diacyl-sn-glycerol 3-phosphate) by esterifying an acyl-group to the sn-2 position of the glycerol backbone. Next, magnesium-dependent phosphatidate phosphatase catalyzes the conversion of phosphatidic acid into diacylglycerol. Last, the enzyme diacylglycerol O-acyltransferase synthesizes triacylglycerol from diacylglycerol and a fatty acyl-CoA.

Reactions and transport
1. NADH + Dihydroxyacetone phosphate + Hydrogen Ion => NAD + Glycerol 3-phosphate; enzyme: Glycerol-3-phosphate dehydrogenase [NAD(+)], cytoplasmic (Gpd1)
2. Pentadecanoyl-CoA + Glycerol 3-phosphate => Coenzyme A + LPA(15:0/0:0); enzyme: Glycerol-3-phosphate acyltransferase 1, mitochondrial (Gpam)
3. Transport: LPA(15:0/0:0) [Mitochondrial Outer Membrane] => LPA(15:0/0:0) [Endoplasmic Reticulum Membrane]
4. Docosahexaenoyl-CoA + LPA(15:0/0:0) => Coenzyme A + PA(15:0/22:6(4Z,7Z,10Z,13Z,16Z,19Z)); enzyme: 1-acyl-sn-glycerol-3-phosphate acyltransferase beta (Agpat2)
5. Water + PA(15:0/22:6(4Z,7Z,10Z,13Z,16Z,19Z)) => DG(15:0/22:6(4Z,7Z,10Z,13Z,16Z,19Z)/0:0) + Phosphate; enzyme: Phosphatidate phosphatase LPIN1 (Lpin1)
6. Nervonoyl-CoA + DG(15:0/22:6(4Z,7Z,10Z,13Z,16Z,19Z)/0:0) => Coenzyme A + TG(15:0/22:6(4Z,7Z,10Z,13Z,16Z,19Z)/24:1(15Z)); enzyme: Diacylglycerol O-acyltransferase 1 (Dgat1)

Linked pathways
Glycolysis via Dihydroxyacetone phosphate

Proteins
Diacylglycerol O-acyltransferase 1 (Dgat1, Q9Z2A7); Glycerol-3-phosphate acyltransferase 1, mitochondrial (Gpam, Q61586); Phosphatidate phosphatase LPIN1 (Lpin1, Q91ZP3); 1-acyl-sn-glycerol-3-phosphate acyltransferase beta (Agpat2, Q8K3K7); Glycerol-3-phosphate dehydrogenase [NAD(+)], cytoplasmic (Gpd1, P13707)

Metabolites
Coenzyme A; DG(15:0/22:6(4Z,7Z,10Z,13Z,16Z,19Z)/0:0); Dihydroxyacetone phosphate; Docosahexaenoyl-CoA; Glycerol 3-phosphate; Hydrogen Ion; LPA(15:0/0:0); NAD; NADH; Nervonoyl-CoA; PA(15:0/22:6(4Z,7Z,10Z,13Z,16Z,19Z)); Pentadecanoyl-CoA; Phosphate; TG(15:0/22:6(4Z,7Z,10Z,13Z,16Z,19Z)/24:1(15Z)); Water

References
PMID 8944226